Pantothenate and CoA biosynthesis in Methanococcus maripaludis S2
Subsystem of 2014_05_05_model (marichards/methanococcus), a genome-scale metabolic model of Methanococcus maripaludis S2. It holds 11 reactions and 9 genes.
The model file names no subsystems; reactions are grouped by the subsystem or pathway that their identifiers have in BiGG, VMH, KEGG or MetaCyc, so a group may be only a fragment of its pathway.

reaction | equation | compartment | EC | gene rule | PMID
ATP:pantothenate 4'-phosphotransferase | ATP + PAN <-> ADP + 4-phosphopantothenate | cytosol | 2.7.1.33 | fig|267377.1.peg.398 | -
phosphopantothenate-cysteine ligase | CTP + L-Cysteine + 4-phosphopantothenate -> CMP + PPi + R-4'-Phosphopantothenoyl-L-cysteine | cytosol | 6.3.2.5 | fig|267377.1.peg.204 or fig|267377.1.peg.1606 | -
N-[(R)-4'-Phosphopantothenoyl]-L-cysteine carboxy-lyase | H + R-4'-Phosphopantothenoyl-L-cysteine -> CO2 + Phosphopantetheine | cytosol | 4.1.1.36 | (fig|267377.1.peg.204 or fig|267377.1.peg.1606) and (fig|267377.1.peg.204 or fig|267377.1.peg.1606) | -
ATP:pantetheine-4'-phosphate adenylyltransferase | ATP + Phosphopantetheine <-> PPi + Dephospho-CoA | cytosol | 2.7.7.3 | fig|267377.1.peg.1093 | -
ATP:dephospho-CoA 3'-phosphotransferase | ATP + Dephospho-CoA -> CoA + ADP | cytosol | 2.7.1.24 | fig|267377.1.peg.1071 or fig|267377.1.peg.1282 | -
(R)-4'-Phosphopantothenate:L-cysteine ligase | ATP + L-Cysteine + 4-phosphopantothenate -> PPi + R-4'-Phosphopantothenoyl-L-cysteine + AMP | cytosol | 6.3.2.5, 6.3.2.51 | fig|267377.1.peg.204 or fig|267377.1.peg.1606 | -
2,3-Dihydroxy-3-methylbutanoate:NADP+ oxidoreductase (isomerizing) | H + NADPH + ALCTT <-> NADP + 2_3-Dihydroxy-isovalerate | cytosol | 1.1.1.86 | fig|267377.1.peg.654 | -
2,3-Dihydroxy-3-methylbutanoate hydro-lyase | 2_3-Dihydroxy-isovalerate -> H2O + 3-Methyl-2-oxobutanoate | cytosol | 4.2.1.9 | fig|267377.1.peg.318 | -
5,10-Methylenetetrahydrofolate:3-methyl-2-oxobutanoate | H2O + 3-Methyl-2-oxobutanoate + 5-10-Methylenetetrahydrofolate -> 2-Dehydropantoate + Tetrahydrofolate | cytosol | 2.1.2.11 | unknown gene | -
(R)-Pantoate:NADP+ 2-oxidoreductase | NADP + Pantoate <-> H + NADPH + 2-Dehydropantoate | cytosol | 1.1.1.169 | fig|267377.1.peg.672 or fig|267377.1.peg.654 | -
CoA:apo-[acyl-carrier-protein] pantetheinephosphotransferase | CoA + apo-ACP -> ACP + Adenosine_3-5-bisphosphate | cytosol | 2.7.8.-, 2.7.8.7 | unknown gene | -

Genes: fig|267377.1.peg.1071, fig|267377.1.peg.1282, fig|267377.1.peg.204, fig|267377.1.peg.1606, fig|267377.1.peg.318, fig|267377.1.peg.398, fig|267377.1.peg.654, fig|267377.1.peg.1093, fig|267377.1.peg.672